Bile acid metabolism in Bacillus cereus MC118
Subsystem of AGORA2 Bacillus cereus MC118, a genome-scale metabolic model of Bacillus cereus MC118, version 2.01. It holds 4 reactions and 21 genes.

1. 7alpha,12alpha-dihydroxy-3-oxochol-4-enoate hydro-lyase
   7alpha,12alpha-Dihydroxy-3-oxochol-4-enoate ⇌ H2O + 12alpha-Hydroxy-3-oxochola-4,6-dienoate  (cytosol)
   Genes: WP_002112796.1

2. Glycodeoxycholate hydrolysis by bile salt hydrolase (EC 3.5.1.24)
   Glycodeoxycholic Acid + H2O → deoxycholic acid + Glycine + H+  (extracellular space)
   Genes: II1_RS10180 or II1_RS11480 or WP_016100437.1 or II1_RS12765 or WP_002159122.1 or II1_RS20730 or II1_RS18970 or WP_016100375.1 or WP_002160197.1 or WP_002149378.1 or WP_002157950.1 or II1_RS10765 or II1_RS18160 or II1_RS04815 or II1_RS14640 or WP_002160900.1 or II1_RS18600

3. rxn03289
   3alpha,7alpha,12alpha,24-Tetrahydroxy-5beta-cholestanoyl-CoA + NAD+ ⇌ 3alpha,7alpha,12alpha-trihydroxy-24-oxo-5beta-cholestan-26-oyl-CoA(4-) + H+ + NADH  (cytosol)
   Genes: II1_RS23900 or WP_002159981.1 or II1_RS13475

4. Taurodeoxycholate hydrolysis by bile salt hydrolase (EC 3.5.1.24)
   H2O + Taurodeoxycholic acid → deoxycholic acid + Taurine  (extracellular space)
   Genes: II1_RS18600 or WP_002160900.1 or II1_RS14640 or II1_RS04815 or II1_RS18160 or II1_RS10765 or WP_002149378.1 or WP_002157950.1 or WP_002160197.1 or WP_016100375.1 or II1_RS18970 or II1_RS20730 or WP_002159122.1 or II1_RS12765 or WP_016100437.1 or II1_RS11480 or II1_RS10180